One subsystem of S69_minglc_871_04-11-2021 (andreas-wagner-uzh/community-assembly-2022), a genome-scale metabolic model of an organism or community that the file does not name: 4 reactions.
The model file names no subsystems; reactions are grouped by the subsystem or pathway that their identifiers have in BiGG, VMH, KEGG or MetaCyc, so a group may be only a fragment of its pathway.

- H2O + NAD + L-Leucine ⇌ NADH + NH3 + H+ + 4mop in the cytosol. L-leucine:NAD+ oxidoreductase(deaminating), no gene assigned.
- NADH + NH3 + H+ + 3mob → H2O + NAD + L-Valine in the cytosol. L-Valine:NAD+ oxidoreductase(deaminating), no gene assigned.
- H2O + O2 + L-Isoleucine ⇌ NH3 + H2O2 + 3mop in the cytosol. L-Isoleucine:oxygen oxidoreductase (deaminating), no gene assigned.
- L-Alanine + (2S)-2-methyl-3-oxopropanoate ⇌ Pyruvate + L-3-Amino-isobutyrate in the cytosol. L-Alanine:3-oxopropanoate aminotransferase, no gene assigned.

Subsystem: Valine, leucine and isoleucine degradation